# Xylene degradation - Pseudarthrobacter sp. NIBRBAC000502770
KEGG pathway psnb00622
Organism: Pseudarthrobacter sp. NIBRBAC000502770 (Prokaryotes > Bacteria > Actinomycetota > Pseudarthrobacter)
Genes are placed on KEGG's reference pathway by orthology. The organism may not use every step.
Only part of this genome's gene assignments is listed here.
Class: Metabolism > Xenobiotics biodegradation and metabolism

## Reactions
  p-Tolualdehyde => Toluate. p-Tolualdehyde + NADP+ + H2O <=> Toluate + NADPH + H+ (R05289, EC 1.2.1.28). Catalysed by benzaldehyde dehydrogenase (NAD): NIBR502770_03795.
  2-Methylbenzaldehyde => o-Toluate. 2-Methylbenzaldehyde + NADP+ + H2O <=> o-Toluate + NADPH + H+ (R05663, EC 1.2.1.28). Catalysed by benzaldehyde dehydrogenase (NAD): NIBR502770_03795.
  3-Methylbenzaldehyde => m-Methylbenzoate. 3-Methylbenzaldehyde + NADP+ + H2O <=> m-Methylbenzoate + NADPH + H+ (R05664, EC 1.2.1.28). Catalysed by benzaldehyde dehydrogenase (NAD): NIBR502770_03795.
